Pathway: RNA degradation - Aggregatibacter actinomycetemcomitans ANH9381
KEGG pathway aao03018
Organism: Aggregatibacter actinomycetemcomitans ANH9381 (Prokaryotes > Bacteria > other Gammaproteobacteria > Aggregatibacter)
Projected from a reference pathway through KEGG orthologs, so not all of it need apply to this organism.
Only part of this genome's gene assignments is listed here.
Class: Genetic Information Processing > Folding, sorting and degradation

## Genes
* ANH9381_0141: 6-phosphofructokinase [K00850; EC 2.7.1.11]
* ANH9381_0253: polynucleotide phosphorylase/polyadenylase [K00962; EC 2.7.7.8]
* ANH9381_1564: polyA polymerase [K00970; EC 2.7.7.19]
* ANH9381_0977: phosphopyruvate hydratase [K01689; EC 4.2.1.11]
* ANH9381_1051: ATP-dependent DNA helicase RecQ [K03654; EC 5.6.2.4]
* ANH9381_0328: ATP-dependent RNA helicase RhlB [K03732; EC 5.6.2.7]
* ANH9381_0780: chaperonin GroL [K04077; EC 5.6.1.7]
* ANH9381_0250: cold-shock deAd box protein a [K05592; EC 5.6.2.7]
* ANH9381_0071: ribonuclease E [K08300; EC 3.1.26.12]
* ANH9381_0717: ribonuclease R [K12573; EC 3.1.13.1]
